Cardiolipin Biosynthesis CL(18:1(9Z)/18:2(9Z,12Z)/16:1(9Z)/18:2(9Z,12Z)) (SMP0652995)

Organism: Rattus norvegicus
Category: Metabolite Pathway / Metabolic
Propagated by homology from SMP0214801

Summary:
Cardiolipin (CL) is an important component of the inner mitochondrial membrane where it constitutes about 20% of the total lipid composition. It is essential for the optimal function of numerous enzymes that are involved in mitochondrial energy metabolism (Wikipedia). Cardiolipin biosynthesis occurs mainly in the mitochondria, but there also exists an alternative synthesis route for CDP-diacylglycerol that takes place in the endoplasmic reticulum. This second route may supplement this pathway. All membrane-localized enzymes are coloured dark green in the image. First, dihydroxyacetone phosphate (or glycerone phosphate) from glycolysis is used by the cytosolic enzyme glycerol-3-phosphate dehydrogenase [NAD(+)] to synthesize sn-glycerol 3-phosphate. Second, the mitochondrial outer membrane enzyme glycerol-3-phosphate acyltransferase esterifies an acyl-group to the sn-1 position of sn-glycerol 3-phosphate to form 1-acyl-sn-glycerol 3-phosphate (lysophosphatidic acid or LPA). Third, the enzyme 1-acyl-sn-glycerol-3-phosphate acyltransferase converts LPA into phosphatidic acid (PA or 1,2-diacyl-sn-glycerol 3-phosphate) by esterifying an acyl-group to the sn-2 position of the glycerol backbone. PA is then transferred to the inner mitochondrial membrane to continue cardiolipin synthesis. Fourth, magnesium-dependent phosphatidate cytidylyltransferase catalyzes the conversion of PA into CDP-diacylglycerol. Fifth, CDP-diacylglycerol--glycerol-3-phosphate 3-phosphatidyltransferase synthesizes phosphatidylglycerophosphate (PGP). Sixth, phosphatidylglycerophosphatase and protein-tyrosine phosphatase dephosphorylates PGP to form phosphatidylglycerol (PG). Last, cardiolipin synthase catalyzes the synthesis of cardiolipin by transferring a phosphatidyl group from a second CDP-diacylglycerol to PG. It requires a divalent metal cation cofactor.

References:
PMID 15057822, PMID 22673903, PMID 15489334, PMID 15632090